Bacteroides (TobyL98/RP2_gutFBA): Valine, leucine, and isoleucine metabolism
Organism: Phocaeicola vulgatus ATCC 8482
26 reactions and 12 genes.

1. dihydroxy-acid dehydratase (2,3-dihydroxy-3-methylbutanoate) (DHAD1), EC 4.2.1.9
   (R)-2,3-Dihydroxy-3-methylbutanoate -> H2O + 3-methyl-2-oxobutanoate  (cytosol)
   Genes: 435590.12.peg.2719

2. 3-methyl-2-oxobutanoate synthase (3MOBS)
   H+ + CoA + 3-Carboxy-3-hydroxy-4-methylpentanoate <-> H2O + Acetyl-CoA + 3-methyl-2-oxobutanoate  (cytosol)
   Genes: 435590.12.peg.2140

3. 2-oxoisovalerate dehydrogenase (acylating; 3-methyl-2-oxobutanoate) (OIVD2), EC 1.2.1.25
   CoA + 3-methyl-2-oxobutanoate + NAD+ -> CO2 + NADH + isobutyryl-CoA(4-)  (cytosol)

4. valine transaminase (VALTA), EC 2.6.1.42, 2.6.1.6
   2-Oxoglutarate + L-valine <-> L-glutamate(1-) + 3-methyl-2-oxobutanoate  (cytosol)
   Genes: 435590.12.peg.277

5. isoleucine transaminase (ILETA), EC 2.6.1.42
   2-Oxoglutarate + L-isoleucine <-> L-glutamate(1-) + 3-methyl-2-oxopentanoate  (cytosol)
   Genes: 435590.12.peg.277

6. 2-oxoisovalerate dehydrogenase (acylating; 3-methyl-2-oxopentanoate) (OIVD3), EC 1.2.1, 1.2.1.25
   CoA + NAD+ + 3-methyl-2-oxopentanoate -> 2-methylbutanoyl-CoA(4-) + CO2 + NADH  (cytosol)

7. leucine transaminase (LEUTA), EC 2.6.1.42, 2.6.1.6, 2.6.1.67
   2-Oxoglutarate + L-leucine <-> L-glutamate(1-) + 4-methyl-2-oxopentanoate  (cytosol)
   Genes: 435590.12.peg.277

8. 2-oxoisovalerate dehydrogenase (acylating; 4-methyl-2-oxopentaoate) (OIVD1r), EC 1.2.1, 1.2.1.25
   CoA + NAD+ + 4-methyl-2-oxopentanoate <-> CO2 + NADH + Isovaleryl-CoA  (cytosol)

9. citramalate synthase (CITRAMALS)
   H2O + Acetyl-CoA + pyruvate -> H+ + CoA + (R)-2-Methylmalate  (cytosol)
   Genes: 435590.9.peg.2074

10. 3-isopropylmalate dehydrogenase (EC 1.1.1.85) (IPMDr)
   NAD+ + 3-Carboxy-2-hydroxy-4-methylpentanoate <-> H+ + NADH + 3-Carboxy-4-methyl-2-oxopentanoate  (cytosol)
   Genes: 435590.12.peg.2144

11. 2-Oxo-4-methyl-3-carboxypentanoate decarboxylation (OMCDC), EC 1.1.1.85
   H+ + 3-Carboxy-4-methyl-2-oxopentanoate -> CO2 + 4-methyl-2-oxopentanoate  (cytosol)

12. 3-isopropylmalate dehydratase (IPPMIa), EC 4.2.1.33
   3-Carboxy-2-hydroxy-4-methylpentanoate <-> H2O + 2-Isopropylmaleate  (cytosol)
   Genes: 435590.12.peg.2141 and 435590.12.peg.2142

13. 2-isopropylmalate hydratase (IPPMIb), EC 4.2.1.33
   H2O + 2-Isopropylmaleate <-> 3-Carboxy-3-hydroxy-4-methylpentanoate  (cytosol)
   Genes: 435590.12.peg.2141 and 435590.12.peg.2142

14. ketol-acid reductoisomerase (2,3-dihydroxy-3-methylbutanoate) (KARA1), EC 1.1.1.383, 1.1.1.86
   NADP+ + (R)-2,3-Dihydroxy-3-methylbutanoate <-> H+ + NADPH + (S)-2-Acetolactate  (cytosol)
   Genes: 435590.12.peg.2723

15. 2-Acetolactate pyruvate-lyase (carboxylating) (ACLS_b), EC 2.2.1.6
   Thiamine diphosphate + (S)-2-Acetolactate <-> Hydroxy ethyl Thiamin diphosphate + pyruvate  (cytosol)
   Genes: 435590.12.peg.2720 and 435590.12.peg.2721

16. (S)-2-Aceto-2-hydroxybutanoate pyruvate-lyase (carboxylating) (ACHBPL)
   2-Oxobutanoate + Hydroxy ethyl Thiamin diphosphate <-> (S)-2-Aceto-2-hydroxybutanoate + Thiamine diphosphate  (cytosol)
   Genes: 435590.12.peg.2720 and 435590.12.peg.2721

17. (S)-2-Aceto-2-hydroxybutanoate isomerase (2AHBUTI)
   (S)-2-Aceto-2-hydroxybutanoate <-> (R)-3-Hydroxy-3-methyl-2-oxopentanoate  (cytosol)
   Genes: 435590.12.peg.2723

18. (R)-2,3-Dihydroxy-3-methylpentanoate:NADP+ oxidoreductase (23DHMPO)
   (R)-2,3-Dihydroxy-3-methylpentanoate + NADP+ <-> (R)-3-Hydroxy-3-methyl-2-oxopentanoate + H+ + NADPH  (cytosol)
   Genes: 435590.12.peg.2723

19. ketol-acid reductoisomerase (2-Acetolactate) (KARA2), EC 1.1.1.86
   H+ + NADPH + (S)-2-Aceto-2-hydroxybutanoate <-> (R)-2,3-Dihydroxy-3-methylpentanoate + NADP+  (cytosol)
   Genes: 435590.12.peg.2723

20. Dihydroxy-acid dehydratase (2,3-dihydroxy-3-methylpentanoate) (DHAD2), EC 4.2.1.9
   (R)-2,3-Dihydroxy-3-methylpentanoate -> H2O + 3-methyl-2-oxopentanoate  (cytosol)
   Genes: 435590.12.peg.2719

21. pyruvatethiamin diphosphate acetaldehydetransferase (ACLS_a)
   H+ + Thiamine diphosphate + pyruvate -> CO2 + Hydroxy ethyl Thiamin diphosphate  (cytosol)
   Genes: 435590.12.peg.2720 and 435590.12.peg.2721

22. (S)-2-Acetolactate isomerase (ALACI)
   (S)-2-Acetolactate <-> 2-Oxo-3-hydroxyisovalerate  (cytosol)
   Genes: 435590.12.peg.2723

23. ketol-acid reductoisomerase (2,3-dihydroxy-3-methylbutanoate) (KARA3)
   NADP+ + (R)-2,3-Dihydroxy-3-methylbutanoate <-> H+ + NADPH + 2-Oxo-3-hydroxyisovalerate  (cytosol)
   Genes: 435590.12.peg.2723

24. Leucine oxidation by gut bacteria (LEUO)
   2 H2O + 3 L-leucine -> CO2 + 3 Ammonium + 2 Isocaproate + Isovalerate, 3-Methylbutanoate  (cytosol)

25. Methylmalonyl-CoA decarboxylase (MMCD), EC 4.1.1.41, 4.1.1.9
   H+ + (S)-methylmalonyl-CoA(5-) -> CO2 + Propanoyl-CoA  (cytosol)
   Genes: 435590.12.peg.2651 or 435590.12.peg.2654

26. Valine oxidation by gut bacteria (VALO)
   4 H2O + 5 L-valine -> H+ + CO2 + 5 Ammonium + 6 Isobutyrate, 2-Methylpropanoate  (cytosol)